Oxidative phosphorylation - Campylobacter jejuni subsp. jejuni S3
KEGG pathway cjs00190
Organism: Campylobacter jejuni subsp. jejuni S3 (Prokaryotes > Bacteria > Campylobacterota > Campylobacter)
Projected from a reference pathway through KEGG orthologs, so not all of it need apply to this organism.
Class: Metabolism > Energy metabolism

Reactions
* Succinate + Quinone => Fumarate + Hydroquinone. Quinone + Succinate <=> Hydroquinone + Fumarate (R02164, EC 1.3.5.1). Catalysed by succinate dehydrogenase flavoprotein subunit: CJS3_0399; succinate dehydrogenase iron-sulfur subunit: sdhB (CJS3_0427); succinate dehydrogenase cytochrome b subunit: CJS3_0428; succinate dehydrogenase iron-sulfur subunit: CJS3_0400; succinate dehydrogenase subunit C: frdC (CJS3_0398).
* Ubiquinone + NADH + H+ => Ubiquinol + NAD+. Ubiquinone + NADH + H+ + 4 H+ <=> Ubiquinol + NAD+ + 4 H+ (R11945, EC 7.1.1.2). Catalysed by NADH-quinone oxidoreductase subunit A: nuoA (CJS3_1659); NADH-quinone oxidoreductase subunit B: nuoB (CJS3_1658); NADH-quinone oxidoreductase subunit C: nuoC (CJS3_1657); NADH-quinone oxidoreductase subunit D: nuoD (CJS3_1656); NADH-quinone oxidoreductase subunit E: nuoE (CJS3_1655); NADH-quinone oxidoreductase subunit F: CJS3_1654; NADH-quinone oxidoreductase subunit G: nuoG (CJS3_1653); NADH-quinone oxidoreductase subunit H: nuoH (CJS3_1652); NADH-quinone oxidoreductase subunit I: nuoI (CJS3_1651); NADH-quinone oxidoreductase subunit J: nuoJ (CJS3_1650); NADH-quinone oxidoreductase subunit K: nuoK (CJS3_1649); NADH-quinone oxidoreductase subunit L: nuoL (CJS3_1648); NADH-quinone oxidoreductase subunit M: nuoM (CJS3_1647); NADH-quinone oxidoreductase subunit N: nuoN (CJS3_1646).

Other genes on the map
* petA (CJS3_1228): Ubiquinol-cytochrome C reductase iron-sulfur subunit [K00411; EC 7.1.1.8]
* petB (CJS3_1227): Ubiquinol--cytochrome c reductase, cytochrome B subunit [K00412]
* petC (CJS3_1226): ubiquinol cytochrome C oxidoreductase, cytochrome C1 subunit [K00413]
* ccoN (CJS3_1570): Cytochrome c oxidase subunit CcoN [K00404; EC 7.1.1.9]
* ccoO (CJS3_1569): Cytochrome c oxidase subunit CcoO [K00405]
* ccoQ (CJS3_1568): Cytochrome c oxidase subunit CcoQ [K00407]
* ccoP (CJS3_1567): Cytochrome c oxidase subunit CcoP [K00406]
* cydA (CJS3_0081): Cytochrome d ubiquinol oxidase subunit I [K00425; EC 7.1.1.7]
* cydB (CJS3_0082): Cytochrome d ubiquinol oxidase subunit II [K00426; EC 7.1.1.7]
* cyf (CJS3_1195): Cytochrome C553 (soluble cytochrome f) [K08738]
* atpA (CJS3_0104): ATP synthase alpha chain [K02111; EC 7.1.2.2, 7.2.2.1]
* atpD (CJS3_0106): ATP synthase beta chain [K02112; EC 7.1.2.2, 7.2.2.1]
* atpG (CJS3_0105): ATP synthase gamma chain [K02115]
* atpH (CJS3_0103): ATP synthase delta chain [K02113]
* atpC (CJS3_0107): ATP synthase epsilon chain [K02114]
* atpB (CJS3_1246): ATP synthase A chain [K02108]
* CJS3_0101: ATP synthase B' chain [K02109]
* CJS3_0102: ATP synthase B chain [K02109]
* atpE (CJS3_0978): ATP synthase C chain [K02110]
* ppa (CJS3_0628): Inorganic pyrophosphatase [K01507; EC 3.6.1.1]
* ppk (CJS3_1454): Polyphosphate kinase [K00937; EC 2.7.4.1]
* CJS3_0594: UDP-galactose-lipid carrier transferase [K22468; EC 2.7.4.34]

Modules complete in this genome
* Cytochrome c oxidase, cbb3-type (M00156)
* NADH:quinone oxidoreductase, prokaryotes (M00144)
* Cytochrome bc1 complex respiratory unit (M00151)
* F-type ATPase, prokaryotes and chloroplasts (M00157)
